Acinetobacter_pittii_TG6411_SEED_model (opencobra/COBRA.papers): Taurine and hypotaurine metabolism
Organism: Acinetobacter pittii TG6411
5 reactions and 9 genes.
The model file names no subsystems; reactions are grouped by the subsystem or pathway that their identifiers have in BiGG, VMH, KEGG or MetaCyc, so a group may be only a fragment of its pathway.

1. ATP:acetate phosphotransferase, EC 2.7.2.1, 2.7.2.15
   ATP + Acetate <=> ADP + Acetylphosphate  (cytosol_0)
   Genes: WP_005066132.1 or B801_RS0103655

2. acetyl CoA phosphate acetyltransferase, EC 2.3.1.8
   Phosphate + Acetyl-CoA <=> CoA + Acetylphosphate  (cytosol_0)
   Genes: WP_005302202.1 or B801_RS0103650

3. acetyl phosphate sulfite S acetyltransferase acyl phosphate hydrolysing 2 oxoethyl forming, EC 2.3.3.15
   Phosphate + Sulfoacetaldehyde <=> Sulfite + Acetylphosphate  (cytosol_0)
   Genes: B801_RS0117100

4. L-arginine:taurine amidinotransferase, EC 2.1.4.1
   L-Arginine + Taurine <=> Ornithine + Taurocyamine  (cytosol_0)
   Genes: B801_RS0104675 or WP_016145719.1 or B801_RS0100425

5. Taurine, 2-oxoglutarate:O2 oxidoreductase (sulfite-forming), EC 1.14.11.17
   O2 + 2-Oxoglutarate + Taurine => CO2 + Succinate + Sulfite + Aminoacetaldehyde  (cytosol_0)
   Genes: B801_RS0106015